One subsystem of MALME_3M (SysBioChalmers/EnzymeConstrained_humanModels), a genome-scale metabolic model of Homo sapiens: 18 reactions and 11 genes.

1. HMR_3301, EC 1.3.3.6
   linoleoyl-CoA + O2 => H2O2 + trans,cis,cis-2,9,12-octadecatrienoyl-CoA  (peroxisome)
   Genes: ACOX3 or ACOX1
   Evidence: PMID 8973539, 10407780, 11356167

2. HMR_3302, EC 4.2.1.17
   H2O + trans,cis,cis-2,9,12-octadecatrienoyl-CoA => (3S)-3-hydroxylinoleoyl-CoA  (peroxisome)
   Genes: HADHA and EHHADH and ECI1 and ECI2
   Evidence: PMID 9920399, 10407780, 7923814, 9568246

3. HMR_3304, EC 1.1.1.35, 1.1.1.211
   (3S)-3-hydroxylinoleoyl-CoA + NAD+ => 3-oxolinoleoyl-CoA + H+ + NADH  (peroxisome)
   Genes: ACAA1 and EHHADH and HSD17B4
   Evidence: PMID 7846063

4. HMR_3305, EC 2.3.1.16
   3-oxolinoleoyl-CoA + CoA => acetyl-CoA + cis,cis-palmito-7,10-dienoyl-CoA  (peroxisome)
   Genes: ACAA1 and MYO5B
   Evidence: PMID 10407780, 9920399, 7923814, 9568246

5. HMR_3306, EC 1.3.3.6
   cis,cis-palmito-7,10-dienoyl-CoA + O2 => H2O2 + trans,cis,cis-2,7,10-hexadecatrienoyl-CoA  (peroxisome)
   Genes: ACOX3 or ACOX1
   Evidence: PMID 8973539, 10407780, 11356167

6. HMR_3307, EC 4.2.1.17
   H2O + trans,cis,cis-2,7,10-hexadecatrienoyl-CoA => (3S)-3-hydroxy-cis,cis-palmito-7,10-dienoyl-CoA  (peroxisome)
   Genes: HADHA and EHHADH and ECI1 and ECI2
   Evidence: PMID 9920399, 9568246, 7923814, 10407780, 7775433

7. HMR_3309, EC 1.1.1.35, 1.1.1.211
   (3S)-3-hydroxy-cis,cis-palmito-7,10-dienoyl-CoA + NAD+ => 3-oxo-cis,cis-7,10-hexadecadienoyl-CoA + H+ + NADH  (peroxisome)
   Genes: ACAA1 and EHHADH and HSD17B4
   Evidence: PMID 10407780, 7775433

8. HMR_3310, EC 2.3.1.16
   3-oxo-cis,cis-7,10-hexadecadienoyl-CoA + CoA => acetyl-CoA + cis,cis-myristo-5,8-dienoyl-CoA  (peroxisome)
   Genes: ACAA1 and MYO5B
   Evidence: PMID 10407780, 9568246, 7923814, 9920399, 7775433

9. HMR_3311, EC 1.3.3.6
   cis,cis-myristo-5,8-dienoyl-CoA + O2 => H2O2 + trans-2-cis,cis-5,8-tetradecatrienoyl-CoA  (peroxisome)
   Genes: ACOX3 or ACOX1
   Evidence: PMID 8973539, 10407780, 11356167

10. HMR_3312, EC 4.2.1.17
   H2O + trans-2-cis,cis-5,8-tetradecatrienoyl-CoA => 3(S)-hydroxy-(5Z,8Z)-tetradecadienoyl-CoA  (peroxisome)
   Genes: HADHA and EHHADH and ECI1 and ECI2
   Evidence: PMID 9920399, 10407780, 7923814, 9568246

11. HMR_3314, EC 1.1.1.35, 1.1.1.211
   3(S)-hydroxy-(5Z,8Z)-tetradecadienoyl-CoA + NAD+ => 3-oxo-cis,cis-5,8-tetradecadienoyl-CoA + H+ + NADH  (peroxisome)
   Genes: ACAA1 and EHHADH and HSD17B4
   Evidence: PMID 11451959

12. HMR_3315, EC 2.3.1.16
   3-oxo-cis,cis-5,8-tetradecadienoyl-CoA + CoA => acetyl-CoA + cis,cis-3,6-dodecadienoyl-CoA  (peroxisome)
   Genes: ACAA1 and MYO5B
   Evidence: PMID 10407780, 9920399, 7923814, 9568246

13. HMR_3316, EC 5.3.3.8
   cis,cis-3,6-dodecadienoyl-CoA + O2 => H2O2 + trans,cis-lauro-2,6-dienoyl-CoA  (peroxisome)
   Genes: HADHA and EHHADH and ECI1 and ECI2
   Evidence: PMID 10407780

14. HMR_3317, EC 4.2.1.17
   H2O + trans,cis-lauro-2,6-dienoyl-CoA => (3S)-3-hydroxydodec-cis-6-enoyl-CoA  (peroxisome)
   Genes: HADHA and EHHADH and ECI1 and ECI2
   Evidence: PMID 9920399, 10407780, 7923814, 9568246

15. HMR_3319, EC 1.1.1.35, 1.1.1.211
   (3S)-3-hydroxydodec-cis-6-enoyl-CoA + NAD+ => 3-oxolaur-6-cis-enoyl-CoA + H+ + NADH  (peroxisome)
   Genes: ACAA1 and EHHADH and HSD17B4

16. Acyl Coenzyme A Oxidase, EC 1.3.3.6
   4-cis-decenoyl-CoA => 2-trans-4-cis-decadienoyl-CoA + 2 H+  (peroxisome)
   Genes: ACOX3 or ACOX1
   Evidence: PMID 8973539, 10407780, 11356167

17. 2, 4-Dienoyl Coenzyme A Reductase (NADPH), EC 1.3.1.34
   2-trans-4-cis-decadienoyl-CoA + NAD+ => H+ + NADH + trans-3-decenoyl-CoA  (peroxisome)
   Genes: DECR1 or DECR2
   Evidence: PMID 7775433, 11356164

18. HMR_3323, EC 5.3.3.8
   (2E)-decenoyl-CoA <=> trans-3-decenoyl-CoA  (peroxisome)
   Genes: HADHA and EHHADH and ECI1 and ECI2

Genes: ACOX3, ACOX1, HADHA, EHHADH, ECI1, ECI2, ACAA1, HSD17B4, MYO5B, DECR1, DECR2

Subsystem: Beta oxidation of di-unsaturated fatty acids (n-6) (peroxisomal)